One subsystem of KBase model GCF_001263175.1, a genome-scale metabolic model of Vulgatibacter incomptus: 4 reactions and 9 genes.
The model file names no subsystems; reactions are grouped by the subsystem or pathway that their identifiers have in BiGG, VMH, KEGG or MetaCyc, so a group may be only a fragment of its pathway.

1. 6-Amino-2-oxohexanoate cyclation
   2-Oxo-6-aminocaproate => H2O + H+ + delta1-Piperideine-2-carboxylate  (cytosol)

2. L-Lysine 2,3-aminomutase, EC 5.4.3.2
   L-Lysine <=> L-beta-Lysine  (cytosol)
   Genes: AKJ08_RS05390 and AKJ08_RS05385

3. (3S)-3,6-Diaminohexanoate 5,6-aminomutase, EC 5.4.3.3
   L-beta-Lysine <=> (3S,5S)-3,5-Diaminocaproate  (cytosol)
   Genes: AKJ08_RS09970 or AKJ08_RS09975

4. Butanoyl-CoA:(acceptor) 2,3-oxidoreductase, EC 1.3.1.44, 1.3.8.1
   NADH + H+ + Crotonyl-CoA => NAD + Butyryl-CoA  (cytosol)
   Genes: AKJ08_RS06080 and AKJ08_RS12925 and AKJ08_RS10510 and AKJ08_RS06620 and AKJ08_RS06070

Subsystem: Lysine degradation